SRR9205559.asm1 (Gibbons-Lab/2021_microbiome_course_data): Inorganic Ion Transport and Metabolism
Organism: an organism or community that the file does not name
55 reactions and 53 genes.
The model file names no subsystems; reactions are grouped by the subsystem or pathway that their identifiers have in BiGG, VMH, KEGG or MetaCyc, so a group may be only a fragment of its pathway.

1. Calcium / sodium antiporter (1:1) (CAt6pp)
   Calcium [cytosol] + Sodium [periplasm] ⇌ Calcium [periplasm] + Sodium [cytosol]
   Genes: k141_1_143

2. Copper (Cu+2) ABC transporter (periplasm) (CU2abcpp), EC 3.6.3.4
   ATP [cytosol] + Copper [cytosol] + H2O [cytosol] → ADP [cytosol] + Copper [periplasm] + H+ [cytosol] + Phosphate [cytosol]
   Genes: k141_101_264 or k141_115_76

3. Cyanide sulfurtransferase (periplasmic) (CYANSTpp), EC 2.8.1.1
   Hydrogen cyanide + Thiosulfate → H+ + Sulfite + Thiocyanate  (periplasm)
   Genes: k141_115_52

4. 23dhbsz3  Fe III import (DHBSZ3FEtonex)
   2-3-dihydroxybenzoylserine trimer-Fe-III [extracellular space] + H+ [periplasm] → 2-3-dihydroxybenzoylserine trimer-Fe-III [periplasm] + H+ [cytosol]
   Genes: k141_77_47

5. 23dhbsz3 Fe III transport via ABC system periplasm (DHBSZ3FEabcpp)
   ATP [cytosol] + 2-3-dihydroxybenzoylserine trimer-Fe-III [periplasm] + H2O [cytosol] → ADP [cytosol] + 2-3-dihydroxybenzoylserine trimer-Fe-III [cytosol] + H+ [cytosol] + Phosphate [cytosol]
   Genes: k141_107_14 and k141_93_310

6. Fe(III)-(2,3-dihydroxybenzoylserine)3 reductase via NADPH (FE3DHBZS3R)
   2 2-3-dihydroxybenzoylserine trimer-Fe-III + Nicotinamide adenine dinucleotide phosphate - reduced → 2 2-3-dihydroxybenzoylserine trimer + 2 Fe2+ + 3 H+ + Nicotinamide adenine dinucleotide phosphate  (cytosol)

7. 23DHBS polymer hydrolase (DHBZS3H)
   2-3-dihydroxybenzoylserine trimer + H2O → 2-3-dihydroxybenzoylserine dimer + 2,3-dihydroxybenzoylserine + H+  (cytosol)

8. 23DHBS polymer hydrolase (DHBZS2H)
   2-3-dihydroxybenzoylserine dimer + H2O → 2 2,3-dihydroxybenzoylserine + H+  (cytosol)

9. Iron (II) transport via ABC system (periplasm) (FE2abcpp)
   ATP [cytosol] + Fe2+ [periplasm] + H2O [cytosol] → ADP [cytosol] + Fe2+ [cytosol] + H+ [cytosol] + Phosphate [cytosol]
   Genes: k141_79_148 or k141_93_133

10. Iron (II) transport in via proton symport (periplasm) (FE2t2pp)
   Fe2+ [periplasm] + H+ [periplasm] → Fe2+ [cytosol] + H+ [cytosol]
   Genes: k141_77_239

11. Iron transport from ferric-dicitrate via ABC system (periplasm) (FE3DCITabcpp)
   ATP [cytosol] + Fe(III)dicitrate [periplasm] + H2O [cytosol] → ADP [cytosol] + 2 Citrate [cytosol] + Iron (Fe3+) [cytosol] + H+ [cytosol] + Phosphate [cytosol]
   Genes: k141_107_13 or (k141_107_14 and k141_19_59) or (k141_107_14 and k141_93_310)

12. Fe-enterobactin transport via ABC system (periplasm) (FEENTERabcpp), EC 3.6.3.34
   ATP [cytosol] + Fe-enterobactin [periplasm] + H2O [cytosol] → ADP [cytosol] + Fe-enterobactin [cytosol] + H+ [cytosol] + Phosphate [cytosol]
   Genes: k141_107_14 and k141_93_310

13. Fe-enterobactin reduction via nadph (FEENTERR4)
   2 Fe-enterobactin + Nicotinamide adenine dinucleotide phosphate - reduced → 2 Enterochelin + 2 Fe2+ + H+ + Nicotinamide adenine dinucleotide phosphate  (cytosol)

14. Enterochelin transport (secretion periplasm) (FEENTERtex)
   Enterochelin [periplasm] + H+ [periplasm] → Enterochelin [extracellular space] + H+ [cytosol]

15. Ferroxidase (FEROpp), EC 1.16.3.1
   4 Fe2+ + 4 H+ + O2 → 4 Iron (Fe3+) + 2 H2O  (periplasm)

16. Iron (III) transport via ABC system (periplasm to cytoplasm) (FE3abcpp), EC 3.6.3.30
   ATP [cytosol] + Iron (Fe3+) [periplasm] + H2O [cytosol] → ADP [cytosol] + Iron (Fe3+) [cytosol] + H+ [cytosol] + Phosphate [cytosol]
   Genes: k141_42_20 or k141_55_21 or (k141_55_159 and k141_55_21)

17. Hydrogen sulfide oxidation (H2SO)
   Hydrogen sulfide + 2 O2 → 2 H+ + Sulfate  (cytosol)
   Genes: none (spontaneous)

18. Mercury (Hg+2) ABC transporter (periplasm) (HG2abcpp)
   ATP [cytosol] + H2O [cytosol] + Mercury charged 2 [cytosol] → ADP [cytosol] + H+ [cytosol] + Mercury charged 2 [periplasm] + Phosphate [cytosol]
   Genes: k141_115_76

19. Magnesium (+2) transport in via diffusion (MG2tpp)
   Magnesium [periplasm] → Magnesium [cytosol]
   Genes: k141_11_20 or k141_4_196

20. Magnesium (Mg+2) ABC transporter (ubtake, periplasm) (MG2uabcpp), EC 3.6.3.2
   ATP [cytosol] + H2O [cytosol] + Magnesium [periplasm] → ADP [cytosol] + H+ [cytosol] + Magnesium [cytosol] + Phosphate [cytosol]
   Genes: k141_115_91 or k141_91_74 or (k141_23_47 and k141_4_196)

21. Manganese Mn2 transport via ABC system periplasm (MNabc_1), EC 3.6.3.35
   ATP [cytosol] + H2O [cytosol] + Manganese [periplasm] → ADP [cytosol] + H+ [cytosol] + Manganese [cytosol] + Phosphate [cytosol]
   Genes: k141_46_19 or k141_49_136 or k141_93_133 or k141_95_164

22. Sodium transport out via proton antiport (cytoplasm to periplasm) (NAt3pp)
   H+ [periplasm] + Sodium [cytosol] → H+ [cytosol] + Sodium [periplasm]
   Genes: k141_59_40 or k141_61_47 or k141_85_286 or k141_86_87

23. Ammonia reversible transport (periplasm) (NH4tpp)
   Ammonium [periplasm] ⇌ Ammonium [cytosol]
   Genes: k141_77_100 (can also be spontaneous)

24. Nitrite transport in via proton symport, reversible (periplasm) (NO2t2rpp)
   H+ [periplasm] + Nitrite [periplasm] → H+ [cytosol] + Nitrite [cytosol]
   Genes: k141_4_262

25. O2 transport via diffusion (periplasm) (O2tpp)
   O2 [periplasm] ⇌ O2 [cytosol]
   Genes: none (spontaneous)

26. Phosphate reversible transport via symport (periplasm) (PIt2rpp)
   H+ [periplasm] + Phosphate [periplasm] → H+ [cytosol] + Phosphate [cytosol]
   Genes: k141_61_46

27. Phosphate export via facillated diffusion (periplasm) (PItpp)
   Phosphate [cytosol] → Phosphate [periplasm]
   Genes: k141_115_87

28. Phosphate transport via ABC system (uptake, periplasm) (PIuabcpp), EC 3.6.3.27
   ATP [cytosol] + H2O [cytosol] + Phosphate [periplasm] → ADP [cytosol] + H+ [cytosol] + 2 Phosphate [cytosol]
   Genes: k141_34_47 and k141_34_48 and k141_34_49

29. Salmochelin S4 Fe III transport via ABC system periplasm (SALCHS4FEabcpp)
   ATP [cytosol] + H2O [cytosol] + Salmochelin-S4-Fe-III [periplasm] → ADP [cytosol] + H+ [cytosol] + Phosphate [cytosol] + Salmochelin-S4-Fe-III [cytosol]
   Genes: k141_107_14 and k141_93_310

30. Salmochelin S4 Fe III reduction Fe III unloading (SALCHS4FER2)
   Reduced FMN + 2 Salmochelin-S4-Fe-III → 2 Fe2+ + FMN C17H19N4O9P + 4 H+ + 2 Salmochelin-S4  (cytosol)

31. Salmochelin S4 transport secretion periplasm (SALCHS4tex)
   H+ [periplasm] + Salmochelin-S4 [periplasm] → H+ [cytosol] + Salmochelin-S4 [extracellular space]

32. Selenite transport via diffusion, cytosol (SELTt)
   Selenite [extracellular space] ⇌ Selenite [cytosol]

33. Selenatenate transport via ABC system (periplasm) (SELabcpp)
   ATP [cytosol] + H2O [cytosol] + Selenate [periplasm] → ADP [cytosol] + H+ [cytosol] + Phosphate [cytosol] + Selenate [cytosol]
   Genes: k141_19_59 or k141_4_8

34. SELt
   Selenate [extracellular space] ⇌ Selenate [cytosol]

35. Selenate transport via proton symport (periplasm) (SELtpp)
   2 H+ [periplasm] + Selenate [periplasm] → 2 H+ [cytosol] + Selenate [cytosol]
   Genes: k141_4_8

36. Selenite ABC transporter (periplasm) (SLNTabcpp)
   ATP [cytosol] + H2O [cytosol] + Selenite [periplasm] → ADP [cytosol] + H+ [cytosol] + Phosphate [cytosol] + Selenite [cytosol]
   Genes: k141_4_8

37. Selenite transport via proton symport (periplasm) (SLNTtpp)
   H+ [periplasm] + Selenite [periplasm] → H+ [cytosol] + Selenite [cytosol]
   Genes: k141_4_8

38. Sulfate transport in via proton symport (periplasm to cytoplasm) (SO4t2pp)
   H+ [periplasm] + Sulfate [periplasm] → H+ [cytosol] + Sulfate [cytosol]
   Genes: k141_95_78

39. Sulfate transport via ABC system (periplasm) (SULabcpp), EC 3.6.3.25
   ATP [cytosol] + H2O [cytosol] + Sulfate [periplasm] → ADP [cytosol] + H+ [cytosol] + Phosphate [cytosol] + Sulfate [cytosol]
   Genes: k141_19_59 or k141_34_48 or k141_4_8 or k141_79_82 or k141_93_310 or (k141_34_48 and k141_79_82)

40. Thiosulfate transport via ABC system (periplasm) (TSULabcpp), EC 3.6.3.25
   ATP [cytosol] + H2O [cytosol] + Thiosulfate [periplasm] → ADP [cytosol] + H+ [cytosol] + Phosphate [cytosol] + Thiosulfate [cytosol]
   Genes: k141_19_59 or k141_4_8

41. Cadmium (Cd+2) ABC transporter (periplasm) (CD2abcpp), EC 3.6.3.3, 3.6.3.46
   ATP [cytosol] + Cadmium [cytosol] + H2O [cytosol] → ADP [cytosol] + Cadmium [periplasm] + H+ [cytosol] + Phosphate [cytosol]
   Genes: k141_115_76

42. Cadmium (+2) transport in via permease (no H+) (CD2tpp)
   Cadmium [periplasm] → Cadmium [cytosol]

43. Chloride transport out via proton antiport (2:1) (periplasm) (CLt3_2pp)
   2 Chloride [cytosol] + H+ [periplasm] → 2 Chloride [periplasm] + H+ [cytosol]
   Genes: k141_4_138 or k141_61_33

44. Chloride ion transport in via diffusion (periplasm) (CLtipp)
   Chloride [periplasm] → Chloride [cytosol]

45. Cobalt (Co+2) ABC transporter (periplasm) (COBALT2abcpp)
   ATP [cytosol] + Co2+ [cytosol] + H2O [cytosol] → ADP [cytosol] + Co2+ [periplasm] + H+ [cytosol] + Phosphate [cytosol]
   Genes: k141_115_76 or k141_19_59

46. Cobalt transport in via permease (no H+) (COBALT2tpp)
   Co2+ [periplasm] → Co2+ [cytosol]
   Genes: k141_11_20

47. Cobalt II transport via ABC system periplasm I (Cobalt2abcppI)
   ATP [cytosol] + Co2+ [periplasm] + H2O [cytosol] → ADP [cytosol] + Co2+ [cytosol] + H+ [cytosol] + Phosphate [cytosol]
   Genes: k141_19_59 or k141_85_277

48. Potassium ABC transporter (periplasm) (Kabcpp), EC 3.6.3.10, 3.6.3.12
   ATP [cytosol] + H2O [cytosol] + Potassium [periplasm] → ADP [cytosol] + H+ [cytosol] + Potassium [cytosol] + Phosphate [cytosol]
   Genes: (k141_89_16 and k141_89_17) or (k141_89_15 and k141_89_16 and k141_89_17) or (k141_89_12 and k141_89_15 and k141_89_16 and k141_89_17)

49. Potassium transport out via proton antiport (periplasm) (Kt3pp)
   H+ [periplasm] + Potassium [cytosol] → H+ [cytosol] + Potassium [periplasm]
   Genes: k141_4_223 or k141_59_40 or k141_61_47 or k141_61_98 or k141_77_284

50. Potassium transport in via proton symport (periplasm) (Kt2pp)
   H+ [periplasm] + Potassium [periplasm] → H+ [cytosol] + Potassium [cytosol]
   Genes: k141_23_49 or k141_23_58 or k141_4_254 or k141_61_16

51. Nickle (Ni+2) ABC transporter (periplasm) (NI2abcpp), EC 3.6.3.24
   ATP [cytosol] + H2O [cytosol] + Nickel [cytosol] → ADP [cytosol] + H+ [cytosol] + Nickel [periplasm] + Phosphate [cytosol]
   Genes: k141_115_76

52. Nickel (+2) transport in via permease (no H+) (NI2tpp)
   Nickel [periplasm] → Nickel [cytosol]
   Genes: k141_11_20

53. Nickel transport via ABC system (uptake, periplasm) (NI2uabcpp), EC 3.6.3.24
   ATP [cytosol] + H2O [cytosol] + Nickel [periplasm] → ADP [cytosol] + H+ [cytosol] + Nickel [cytosol] + Phosphate [cytosol]
   Genes: k141_19_59 or k141_71_19 or k141_85_69 or k141_91_74 or k141_93_310

54. Zinc (Zn+2) ABC transporter, efflux (periplasm) (ZN2abcpp), EC 3.6.3.5
   ATP [cytosol] + H2O [cytosol] + Zinc [cytosol] → ADP [cytosol] + H+ [cytosol] + Phosphate [cytosol] + Zinc [periplasm]
   Genes: k141_115_76

55. Zinc (Zn+2) transport via ABC system (periplasm) (ZNabcpp), EC 3.6.3.5
   ATP [cytosol] + H2O [cytosol] + Zinc [periplasm] → ADP [cytosol] + H+ [cytosol] + Phosphate [cytosol] + Zinc [cytosol]
   Genes: k141_49_136 or k141_95_164 or (k141_93_133 and k141_95_164)

Genes: k141_1_143, k141_115_76, k141_4_138, k141_61_33, k141_19_59, k141_11_20, k141_101_264, k141_115_52, k141_85_277, k141_107_14, k141_93_310, k141_77_47, k141_79_148, k141_93_133, k141_77_239, k141_107_13, k141_42_20, k141_55_21, k141_55_159, k141_89_16, k141_89_17, k141_89_15, k141_89_12, k141_23_49, k141_23_58, k141_4_254, k141_61_16, k141_4_223, k141_59_40, k141_61_47, k141_61_98, k141_77_284, k141_4_196, k141_115_91, k141_91_74, k141_23_47, k141_46_19, k141_49_136, k141_95_164, k141_85_286, k141_86_87, k141_77_100, k141_71_19, k141_85_69, k141_4_262, k141_61_46, k141_115_87, k141_34_47, k141_34_48, k141_34_49, k141_4_8, k141_95_78, k141_79_82